KBase model GCF_001787335.1: Carotenoid biosynthesis
Organism: Kozakia baliensis
3 reactions and 2 genes.
The model file names no subsystems; reactions are grouped by the subsystem or pathway that their identifiers have in BiGG, VMH, KEGG or MetaCyc, so a group may be only a fragment of its pathway.

1. Geranylgeranyl-diphosphate:geranylgeranyl-diphosphate geranylgeranyltransferase, EC 2.5.1.32, 2.5.1.99
   2 Geranylgeranyl diphosphate → PPi + H+ + Prephytoene diphosphate  (cytosol)
   Genes: A0U89_RS01825 and A0U89_RS01790

2. prephytoene diphosphate:geranylgeranyl-diphosphate geranylgeranyltransferase, EC 2.5.1.32
   Prephytoene diphosphate → PPi + H+ + 15-cis-Phytoene  (cytosol)
   Genes: A0U89_RS01825 and A0U89_RS01790

3. prephytoene diphosphate:geranylgeranyl-diphosphate geranylgeranyltransferase, EC 2.5.1.32
   Prephytoene diphosphate → PPi + H+ + Phytoene  (cytosol)
   Genes: A0U89_RS01825 and A0U89_RS01790